One subsystem of R_gnavus (DriesClose/Validation-PaRMMoSaHN), a genome-scale metabolic model of an organism or community that the file does not name: 82 reactions and 11 genes.

1. 2,5-dioxopentanoate:NADP+ 5-oxidoreductase, EC 1.2.1.3, 1.1.1.70
   H2O + NADP + 2,5-Dioxopentanoate <-> 2 H+ + 2-Oxoglutarate + NADPH  (cytosol)
   Genes: BPNJPA_14555
   KEGG R00264; MetaNetX MNXR106443

2. Ethanol:NAD+ oxidoreductase, EC 1.1.1.1
   NAD + Ethanol <-> H+ + NADH + Acetaldehyde  (cytosol)
   Genes: BPNJPA_00800
   KEGG R00754; MetaNetX MNXR95725

3. Acetaldehyde:NAD+ oxidoreductase, EC 1.2.1.3, 1.1.1.70
   H2O + NAD + Acetaldehyde -> 2 H+ + NADH + Acetate  (cytosol)
   Genes: BPNJPA_14555
   KEGG R00710; MetaNetX MNXR95749

4. aldehyde dehydrogenase, putative / antiquitin, putative, EC 1.2.1.3, 1.1.1.70
   H2O + NADP + Acetaldehyde -> 2 H+ + NADPH + Acetate  (cytosol)
   Genes: BPNJPA_14555

5. 3-aminopropanal:NAD+ oxidoreductase, EC 1.2.1.3, 1.1.1.70
   2 H+ + NADH + beta-Alanine <-> H2O + NAD + 3-Aminopropanal  (cytosol)
   Genes: BPNJPA_14555
   KEGG R00904; MetaNetX MNXR95748

6. Glycerol:NAD+ oxidoreductase, EC 1.1.1.1
   NAD + Glycerol <-> H+ + NADH + D-Glyceraldehyde  (cytosol)
   Genes: BPNJPA_00280 or BPNJPA_00800 or BPNJPA_09320 or BPNJPA_12300
   KEGG R01036; MetaNetX MNXR95709

7. D-Glyceraldehyde:NAD+ oxidoreductase, EC 1.2.1.3, 1.1.1.70
   H2O + NAD + D-Glyceraldehyde -> 2 H+ + NADH + Glycerate  (cytosol)
   Genes: BPNJPA_14555
   KEGG R01752; MetaNetX MNXR100310

8. Butanoate:CoA ligase (AMP-forming), EC 6.2.1.3
   ATP + CoA + Butyrate -> PPi + H+ + AMP + Butyryl-CoA  (cytosol)
   KEGG R01176; MetaNetX MNXR106852

9. hexadecanoyl-CoA:NADP+ trans-2-oxidoreductase, EC 1.3.1.38
   H+ + NADPH + (2E)-Hexadecenoyl-CoA -> NADP + Palmitoyl-CoA  (cytosol)
   Genes: BPNJPA_01110
   KEGG R01278; MetaNetX MNXR95375

10. Palmitate:CoA ligase (AMP-forming), EC 6.2.1.3
   ATP + CoA + Palmitate -> PPi + H+ + AMP + Palmitoyl-CoA  (cytosol)
   KEGG R01280; MetaNetX MNXR99153

11. 4-Aminobutyraldehyde:NAD+ oxidoreductase, EC 1.2.1.3, 1.1.1.70
   H2O + NADP + 4-Aminobutanal -> 2 H+ + NADPH + GABA  (cytosol)
   Genes: BPNJPA_14555
   KEGG R01986; MetaNetX MNXR94991

12. Retinol:NAD+ oxidoreductase, EC 1.1.1.1
   NAD + Retinol <-> H+ + NADH + Retinal  (cytosol)
   Genes: BPNJPA_00800
   KEGG R02124; MetaNetX MNXR103439

13. Propane-1,3-diol:NAD+ 1-oxidoreductase, EC 1.1.1.1
   H+ + NADH + Propanal <-> NAD + Optal  (cytosol)
   Genes: BPNJPA_00800 or BPNJPA_01710 or BPNJPA_07535 or BPNJPA_09015 or BPNJPA_12475
   KEGG R02377; MetaNetX MNXR95727

14. 4-aminobutanal:NAD+ 1-oxidoreductase, EC 1.2.1.3, 1.1.1.70
   H2O + NAD + 4-Aminobutanal -> 2 H+ + NADH + GABA  (cytosol)
   Genes: BPNJPA_14555
   KEGG R02549; MetaNetX MNXR95191

15. Phenylethylalcohol:NAD+ oxidoreductase, EC 1.1.1.1
   NAD + 2-phenylethanol <-> H+ + NADH + alpha-Tolualdehyde  (cytosol)
   Genes: BPNJPA_00800
   KEGG R02611; MetaNetX MNXR95722

16. Indole-3-acetaldehyde:NAD+ oxidoreductase, EC 1.2.1.3, 1.1.1.70
   H2O + NAD + Indoleacetaldehyde <-> 2 H+ + NADH + Indoleacetate  (cytosol)
   Genes: BPNJPA_14555
   KEGG R02678; MetaNetX MNXR95744

17. 2-Propyn-1-al:NAD+ oxidoreductase, EC 1.2.1.3, 1.1.1.70
   H2O + NAD + 2-Propyn-1-al <-> 2 H+ + NADH + Propynoate  (cytosol)
   Genes: BPNJPA_14555
   KEGG R02940; MetaNetX MNXR107839

18. D-Glucuronolactone:NAD+ oxidoreductase, EC 1.2.1.3, 1.1.1.70
   2 H2O + NAD + Glucurone -> 3 H+ + NADH + D-Glucarate  (cytosol)
   Genes: BPNJPA_14555
   KEGG R02957; MetaNetX MNXR95753

19. 4-Trimethylammoniobutanal:NAD+ 1-oxidoreductase, EC 1.2.1.3, 1.1.1.70
   H2O + NAD + 4-Trimethylammoniobutanal <-> 2 H+ + NADH + gamma-butyrobetaine  (cytosol)
   Genes: BPNJPA_14555
   KEGG R03283; MetaNetX MNXR108074

20. 3,4-Dihydroxyphenylacetaldehyde:NAD+ oxidoreductase, EC 1.2.1.3, 1.1.1.70
   H2O + NAD + Protocatechuatealdehyde <-> 2 H+ + NADH + Homoprotocatechuate  (cytosol)
   Genes: BPNJPA_14555
   KEGG R03300; MetaNetX MNXR94831

21. trans-Oct-2-enoyl-CoA reductase, EC 1.3.1.38
   H+ + NADPH + (2E)-Octenoyl-CoA -> NADP + Octanoyl-CoA  (cytosol)
   Genes: BPNJPA_01110
   KEGG R03776; MetaNetX MNXR95371

22. trans-Dodec-2-enoyl-CoA reductase, EC 1.3.1.38
   H+ + NADPH + (2E)-Dodecenoyl-CoA -> NADP + Lauroyl-CoA  (cytosol)
   Genes: BPNJPA_01110
   KEGG R03856; MetaNetX MNXR95373

23. (S)-Methylmalonate semialdehyde:NAD+ oxidoreductase, EC 1.2.1.3, 1.1.1.70
   H2O + NAD + 3-Oxo-2-methylpropanoate <-> 2 H+ + NADH + Methylmalonate  (cytosol)
   Genes: BPNJPA_14555

24. trans-Tetradec-2-enoyl-CoA reductase, EC 1.3.1.38
   H+ + NADPH + (2E)-Tetradecenoyl-CoA -> NADP + Myristoyl-CoA  (cytosol)
   Genes: BPNJPA_01110
   KEGG R03989; MetaNetX MNXR95374

25. Imidazole acetaldehyde:NAD+ oxidoreductase, EC 1.2.1.3, 1.1.1.70
   H2O + NAD + Imidazole acetaldehyde <-> 2 H+ + NADH + 4-Imidazoleacetate  (cytosol)
   Genes: BPNJPA_14555
   KEGG R04065; MetaNetX MNXR95745

26. 4-Hydroxyphenylethanol:NAD+ oxidoreductase, EC 1.1.1.1
   NAD + Tyrosol <-> H+ + NADH + 4-Hydroxyphenylacetaldehyde  (cytosol)
   Genes: BPNJPA_00800
   KEGG R04304; MetaNetX MNXR108795

27. trans-Dec-2-enoyl-CoA reductase, EC 1.3.1.38
   H+ + NADPH + (2E)-Decenoyl-CoA -> NADP + Decanoyl-CoA  (cytosol)
   Genes: BPNJPA_01110
   KEGG R04753; MetaNetX MNXR109094

28. rxn03282, EC 1.1.1.1
   NAD + 5beta-Cholestane-3alpha,7alpha,26-triol <-> H+ + NADH + 3alpha,7alpha-Dihydroxy-5beta-cholestan-26-al  (cytosol)
   Genes: BPNJPA_00800
   KEGG R04805; MetaNetX MNXR109129

29. 3alpha,7alpha-Dihydroxy-5beta-cholestan-26-al:NAD+ oxidoreductase, EC 1.2.1.3, 1.1.1.70
   H2O + NAD + 3alpha,7alpha-Dihydroxy-5beta-cholestan-26-al <-> 2 H+ + NADH + 3alpha,7alpha-Dihydroxy-5beta-cholestanate  (cytosol)
   Genes: BPNJPA_14555
   KEGG R04506; MetaNetX MNXR108934

30. 3,4-Dihydroxyphenylethyleneglycol:NAD+ oxidoreductase, EC 1.1.1.1
   NAD + 3,4-Dihydroxyphenylethyleneglycol <-> H+ + NADH + 3,4-Dihydroxymandelaldehyde  (cytosol)
   Genes: BPNJPA_00800
   KEGG R04880; MetaNetX MNXR94833

31. 3,4-Dihydroxymandelaldehyde:NAD+ oxidoreductase, EC 1.2.1.3, 1.1.1.70
   H2O + NAD + 3,4-Dihydroxymandelaldehyde <-> 2 H+ + NADH + Dihydroxymandelic acid  (cytosol)
   Genes: BPNJPA_14555
   KEGG R04882; MetaNetX MNXR109188

32. 3-Methoxy-4-hydroxyphenylglycolaldehyde:NAD+ oxidoreductase, EC 1.2.1.3, 1.1.1.70
   H2O + NAD + 3-Methoxy-4-hydroxyphenylglycolaldehyde <-> 2 H+ + NADH + Vanillylmandelic acid  (cytosol)
   Genes: BPNJPA_14555
   KEGG R04891; MetaNetX MNXR109196

33. 5-Hydroxyindoleacetaldehyde:NAD+ oxidoreductase, EC 1.2.1.3, 1.1.1.70
   H2O + NAD + 5-Hydroxyindoleacetaldehyde <-> 2 H+ + NADH + 5-Hydroxyindoleacetate  (cytosol)
   Genes: BPNJPA_14555
   KEGG R04903; MetaNetX MNXR109205

34. N4-Acetylaminobutanal:NAD+ oxidoreductase, EC 1.2.1.3, 1.1.1.70
   H2O + NAD + N4-Acetylaminobutanal <-> 2 H+ + NADH + 4-Acetamidobutanoate  (cytosol)
   Genes: BPNJPA_14555
   KEGG R05050; MetaNetX MNXR101805

35. Chloroacetaldehyde:NAD+ oxidoreductase, EC 1.2.1.3, 1.1.1.70
   H2O + NAD + 2-Chloroethanal <-> 2 H+ + NADH + Chloroacetic acid  (cytosol)
   Genes: BPNJPA_14555
   KEGG R05286; MetaNetX MNXR109457

36. 3-Methylbutanol:NAD(P) oxidoreductase, EC 1.1.1.1
   NAD + Isoamyl alcohol <-> H+ + NADH + 3-Methylbutanal  (cytosol)
   Genes: BPNJPA_00800
   MetaNetX MNXR95720

37. Aldehyde:NAD+ oxidoreductase, EC 1.2.1.3, 1.1.1.70
   H2O + NAD + Perillaldehyde <-> 2 H+ + NADH + Perillic acid  (cytosol)
   Genes: BPNJPA_14555
   KEGG R06366; MetaNetX MNXR110183

38. 1-hydroxymethylnaphthalene:NAD+ oxidoreductase, EC 1.1.1.1
   NAD + 1-Naphthalenemethanol <-> H+ + NADH + 1-Naphthaldehyde  (cytosol)
   Genes: BPNJPA_00800
   KEGG R06917; MetaNetX MNXR110642

39. (2-naphthyl)methanol:NAD+ oxidoreductase, EC 1.1.1.1
   NAD + (2-Naphthyl)methanol <-> H+ + NADH + 2-Naphthaldehyde  (cytosol)
   Genes: BPNJPA_00800
   KEGG R06927; MetaNetX MNXR110652

40. trans-Hex-2-enoyl-CoA reductase, EC 1.3.1.38
   H+ + NADPH + (2E)-Hexenoyl-CoA -> NADP + Hexanoyl-CoA  (cytosol)
   Genes: BPNJPA_01110
   KEGG R06985; MetaNetX MNXR110699

41. Trichloroethanol:NAD+ oxidoreductase, EC 1.1.1.1
   H+ + NADH + Chloral hydrate -> H2O + NAD + Trichloroethanol  (cytosol)
   Genes: BPNJPA_00800
   KEGG R07105; MetaNetX MNXR110813

42. FACOAL140(ISO), EC 6.2.1.3
   ATP + CoA + fa1 -> PPi + AMP + fa1coa  (cytosol)

43. FACOAL150(anteiso), EC 6.2.1.3
   ATP + CoA + fa4 -> PPi + AMP + fa4coa  (cytosol)

44. FACOAL150(ISO), EC 6.2.1.3
   ATP + CoA + fa3 -> PPi + AMP + fa3coa  (cytosol)

45. FACOAL160(ISO), EC 6.2.1.3
   ATP + CoA + fa6 -> PPi + AMP + fa6coa  (cytosol)

46. FACOAL170(anteiso), EC 6.2.1.3
   ATP + CoA + fa12 -> PPi + AMP + fa12coa  (cytosol)

47. FACOAL170(ISO), EC 6.2.1.3
   ATP + CoA + fa11 -> PPi + AMP + fa11coa  (cytosol)

48. acyl-coenzyme A ligase, EC 6.2.1.3
   ATP + CoA + Myristic acid -> PPi + H+ + AMP + Myristoyl-CoA  (cytosol)

49. rxn07575, EC 1.3.1.38
   NADPH + (2E)-Octadecenoyl-CoA -> NADP + strcoa  (cytosol)
   Genes: BPNJPA_01110 or BPNJPA_11620
   KEGG R07761; MetaNetX MNXR97895

50. fatty-acid-CoA ligase (decanoate transport via vectoral Co-A coupling), EC 6.2.1.3
   ATP [cytosol] + CoA [cytosol] + H+ [extracellular space] + Decanoate [extracellular space] -> PPi [cytosol] + 2 H+ [cytosol] + AMP [cytosol] + Decanoyl-CoA [cytosol]

51. fatty-acid-CoA ligase (dodecanoate transport via vectoral Co-A coupling), EC 6.2.1.3
   ATP [cytosol] + CoA [cytosol] + H+ [extracellular space] + ddca [extracellular space] -> PPi [cytosol] + 2 H+ [cytosol] + AMP [cytosol] + Lauroyl-CoA [cytosol]

52. fatty-acid-CoA ligase (tetradecanoate transport via vectoral Co-A coupling), EC 6.2.1.3
   ATP [cytosol] + CoA [cytosol] + H+ [extracellular space] + Myristic acid [extracellular space] -> PPi [cytosol] + 2 H+ [cytosol] + AMP [cytosol] + Myristoyl-CoA [cytosol]

53. fatty-acid-CoA ligase (tetradecenoate transport via vectoral Co-A coupling), EC 6.2.1.3
   ATP [cytosol] + CoA [cytosol] + H+ [extracellular space] + tetradecenoate [extracellular space] -> PPi [cytosol] + H+ [cytosol] + AMP [cytosol] + Tetradecenoyl-CoA [cytosol]

54. fatty-acid-CoA ligase (hexadecanoate transport via vectoral Co-A coupling), EC 6.2.1.3
   ATP [cytosol] + CoA [cytosol] + H+ [extracellular space] + Palmitate [extracellular space] -> PPi [cytosol] + 2 H+ [cytosol] + AMP [cytosol] + Palmitoyl-CoA [cytosol]

55. fatty-acid-CoA ligase (hexadecenoate transport via vectoral Co-A coupling), EC 6.2.1.3
   ATP [cytosol] + CoA [cytosol] + H+ [extracellular space] + hexadecenoate [extracellular space] -> PPi [cytosol] + H+ [cytosol] + AMP [cytosol] + Hexadecenoyl-CoA [cytosol]

56. fatty-acid-CoA ligase (octadecanoate transport via vectoral Co-A coupling), EC 6.2.1.3
   ATP [cytosol] + CoA [cytosol] + H+ [extracellular space] + ocdca [extracellular space] -> PPi [cytosol] + 2 H+ [cytosol] + AMP [cytosol] + strcoa [cytosol]

57. fatty-acid-CoA ligase (octadecenoate transport via vectoral Co-A coupling), EC 6.2.1.3
   ATP [cytosol] + CoA [cytosol] + H+ [extracellular space] + octadecenoate [extracellular space] -> PPi [cytosol] + H+ [cytosol] + AMP [cytosol] + Octadecenoyl-CoA [cytosol]

58. fatty-acid-CoA ligase (hexanoate transport via vectoral Co-A coupling), EC 6.2.1.3
   ATP [cytosol] + CoA [cytosol] + H+ [extracellular space] + Hexanoate [extracellular space] -> PPi [cytosol] + 2 H+ [cytosol] + AMP [cytosol] + Hexanoyl-CoA [cytosol]

59. fatty-acid-CoA ligase (octanoate transport via vectoral Co-A coupling), EC 6.2.1.3
   ATP [cytosol] + CoA [cytosol] + H+ [extracellular space] + octanoate [extracellular space] -> PPi [cytosol] + 2 H+ [cytosol] + AMP [cytosol] + Octanoyl-CoA [cytosol]

60. fatty-acid--CoA ligase (octadecynoate), EC 6.2.1.3
   ATP + CoA + octadecynoate -> PPi + AMP + Octadecynoyl-CoA  (cytosol)

61. acyl-coenzyme A ligase, EC 6.2.1.3
   ATP + CoA + ocdca -> PPi + H+ + AMP + strcoa  (cytosol)
   MetaNetX MNXR99164

62. acyl-coenzyme A ligase, EC 6.2.1.3
   ATP + CoA + ddca -> PPi + H+ + AMP + Lauroyl-CoA  (cytosol)
   MetaNetX MNXR120051

63. fatty-acid--CoA ligase (decanoate), peroxisomal, EC 6.2.1.3
   ATP + CoA + Decanoate -> PPi + H+ + AMP + Decanoyl-CoA  (cytosol)
   MetaNetX MNXR118203

64. 1-octanal dehydrogenase (NAD+), EC 1.2.1.3, 1.1.1.70
   H2O + NAD + octanal <-> 2 H+ + NADH + octanoate  (cytosol)
   Genes: BPNJPA_14555
   MetaNetX MNXR95760

65. octanoyl-CoA ligase, EC 6.2.1.3
   ATP + CoA + octanoate -> PPi + H+ + AMP + Octanoyl-CoA  (cytosol)
   MetaNetX MNXR99205

66. fatty aldehyde dehydrogenase, EC 1.2.1.3, 1.1.1.70
   H2O + NAD + 1-Octanal <-> 2 H+ + NADH + octanoate  (cytosol)
   Genes: BPNJPA_14555

67. fatty-acid--CoA ligase (Iso-C16:1), EC 6.2.1.3
   ATP + CoA + Fatty acid (Iso-C16:1) <-> PPi + H+ + AMP + Iso-C16:1 CoA  (cytosol)

68. fatty-acid--CoA ligase (anteiso-C17:1), EC 6.2.1.3
   ATP + CoA + Fatty acid (Anteiso-C17:1) <-> PPi + H+ + AMP + Anteiso-C17:1 CoA  (cytosol)

69. fatty-acid--CoA ligase (Iso-C17:1), EC 6.2.1.3
   ATP + CoA + Fatty acid (Iso-C17:1) <-> PPi + H+ + AMP + Iso-C17:1 CoA  (cytosol)

70. fatty-acid--CoA ligase (Iso-C14:0), EC 6.2.1.3
   ATP + CoA + fa1 -> PPi + AMP + Iso-C14:0 CoA  (cytosol)

71. fatty-acid--CoA ligase (anteiso-C15:0), EC 6.2.1.3
   ATP + CoA + fa4 -> PPi + AMP + Anteiso-C15:0 CoA  (cytosol)

72. fatty-acid--CoA ligase (Iso-C15:0), EC 6.2.1.3
   ATP + CoA + fa3 -> PPi + AMP + Iso-C15:0 CoA  (cytosol)

73. fatty-acid--CoA ligase (Iso-C16:0), EC 6.2.1.3
   ATP + CoA + fa6 -> PPi + AMP + Iso-C16:0 CoA  (cytosol)

74. fatty-acid--CoA ligase (Iso-C17:0), EC 6.2.1.3
   ATP + CoA + fa11 -> PPi + AMP + Iso-C17:0 CoA  (cytosol)

75. alcophosphamide:NAD+ oxidoreductase, EC 1.1.1.1
   H+ + NADH + Aldophosphamide <-> NAD + Alcophosphamide  (cytosol)
   Genes: BPNJPA_00800
   KEGG R08281; MetaNetX MNXR111836

76. 2-phenyl-1,3-propanediol monocarbamate:NAD+ oxidoreductase, EC 1.1.1.1
   NAD + 2-Phenyl-1,3-propanediol monocarbamate <-> H+ + NADH + 3-Carbamoyl-2-phenylpropionaldehyde  (cytosol)
   Genes: BPNJPA_00800
   KEGG R08306; MetaNetX MNXR111858

77. 4-hydroxy-5-phenyltetrahydro-1,3-oxazin-2-one:NAD+ oxidoreductase, EC 1.1.1.1
   NAD + 4-Hydroxy-5-phenyltetrahydro-1,3-oxazin-2-one <-> H+ + NADH + 5-Phenyl-1,3-oxazinane-2,4-dione  (cytosol)
   Genes: BPNJPA_00800
   KEGG R08310; MetaNetX MNXR111862

78. acyl coa transferase (c18:1(c9)), EC 6.2.1.3
   ATP + CoA + Oleate -> PPi + H+ + AMP + cis-octadec-9-enoyl-coa  (cytosol)
   MetaNetX MNXR122919

79. trans-3-Chloro-2-propene-1-ol:NAD+ oxidoreductase, EC 1.1.1.1
   NAD + trans-3-Chloro-2-propene-1-ol <-> H+ + NADH + 3-Chloroallyl aldehyde  (cytosol)
   Genes: BPNJPA_00800
   KEGG R05233; MetaNetX MNXR109409

80. cis-3-Chloro-2-propene-1-ol:NAD+ oxidoreductase, EC 1.1.1.1
   NAD + cis-3-Chloro-2-propene-1-ol <-> H+ + NADH + cis-3-Chloroallyl aldehyde  (cytosol)
   Genes: BPNJPA_00800
   KEGG R05234; MetaNetX MNXR109410

81. 3-Butyn-1-al:NAD+ oxidoreductase, EC 1.2.1.3, 1.1.1.70
   H2O + NAD + 3-Butyn-1-al <-> 2 H+ + NADH + 3-Butynoate  (cytosol)
   Genes: BPNJPA_14555

82. ALDEHYDE DEHYDROGENASE, EC 1.2.1.3, 1.1.1.70
   H2O + NAD + 2-Oxopropanal -> 2 H+ + Pyruvate + NADH  (cytosol)
   Genes: BPNJPA_14555

Genes: BPNJPA_14555, BPNJPA_00800, BPNJPA_00280, BPNJPA_09320, BPNJPA_12300, BPNJPA_01110, BPNJPA_01710, BPNJPA_07535, BPNJPA_09015, BPNJPA_12475, BPNJPA_11620

Subsystem: phytol degradation